Histidine metabolism in Vagococcus fluvialis bH819
Subsystem of AGORA2 Vagococcus fluvialis bH819, a genome-scale metabolic model of Vagococcus fluvialis bH819, version 2.01. It holds 5 reactions and 6 genes.

1. Histidase (HISD), EC 4.3.1.3
   L-histidine => Ammonium + Urocanate  (cytosol)
   Genes: FM121_RS01125

2. Urocanase (URCN), EC 4.2.1.49
   H2O + Urocanate => 4-Imidazolone-5-propanoate  (cytosol)
   Genes: FM121_RS01100

3. Imidazolonepropionase (IZPN), EC 3.5.2.7
   4-Imidazolone-5-propanoate + H2O => N-Formimidoyl-L-glutamate + H+  (cytosol)
   Genes: FM121_RS01105

4. histidinol-phosphatase (HISTP), EC 3.1.3.15
   H2O + L-Histidinol phosphate => L-Histidinol + phosphate  (cytosol)
   Genes: FM121_RS11295

5. Imidazole Acetaldeyde Dehydrogenase (IMACTD), EC 1.2.1.3
   H2O + imidazole-4-acetaldehyde + NAD+ => 2 H+ + imidazol-4-ylacetate + NADH  (cytosol)
   Genes: FM121_RS11375 or FM121_RS10555

Genes: FM121_RS01125, FM121_RS11295, FM121_RS11375, FM121_RS10555, FM121_RS01105, FM121_RS01100